Mergem of iYO844 translated to bigg (mergem v1.1.0) (felipeg210303/B.-subtilis-FBA): Alanine and Aspartate Metabolism
Organism: Bacillus subtilis subsp. subtilis str. 168
8 reactions and 10 genes.
The model file names no subsystems; reactions are grouped by the subsystem or pathway that their identifiers have in BiGG, VMH, KEGG or MetaCyc, so a group may be only a fragment of its pathway.

1. Alanine racemase, EC 5.1.1.1
   L-Alanine <-> D-Alanine  (cytosol)
   Genes: alrA
   Rhea 20252, 20251; KEGG R00401; MetaNetX MNXR95693

2. D-alanine-D-alanine ligase (reversible), EC 6.3.2.4
   2 D-Alanine + ATP <-> ADP + D-Alanyl-D-alanine + H+ + Phosphate  (cytosol)
   Genes: ddlA
   Rhea 11226, 11224; KEGG R01150; MetaNetX MNXR95678

3. L-alanine transaminase, EC 2.6.1.2
   2-Oxoglutarate + L-Alanine <-> L-Glutamate + Pyruvate  (cytosol)
   Genes: yugH
   Rhea 19453, 19455; KEGG R00258; MetaNetX MNXR95698

4. Aspartate transaminase, EC 2.6.1.1
   2-Oxoglutarate + L-Aspartate <-> L-Glutamate + Oxaloacetate  (cytosol)
   Genes: aspB
   Rhea 21824, 21827; KEGG R00355; MetaNetX MNXR96079

5. L-asparaginase, EC 3.5.1.38, 3.5.5.4, 3.5.1.1
   L-Asparagine + H2O -> L-Aspartate + Ammonium  (cytosol)
   Genes: ansA
   Rhea 21017, 21019; KEGG R00485; MetaNetX MNXR96056

6. Asparagine synthase (glutamine-hydrolysing), EC 6.3.5.4
   L-Aspartate + ATP + L-Glutamine + H2O -> AMP + L-Asparagine + L-Glutamate + H+ + Diphosphate  (cytosol)
   Genes: asnB or asnO or asnH
   Rhea 12231, 12229; KEGG R00578; MetaNetX MNXR96059

7. L-aspartate oxidase, EC 1.4.3.2, 1.4.3.16
   L-Aspartate + H2O + O2 -> Hydrogen peroxide + Ammonium + Oxaloacetate  (cytosol)
   Genes: nadB
   Rhea 19027, 19028; KEGG R00357; MetaNetX MNXR96088

8. L-aspartase, EC 4.3.1.1
   L-Aspartate -> Fumarate + Ammonium  (cytosol)
   Genes: ansB
   Rhea 16603, 16604; KEGG R00490; MetaNetX MNXR96099

Genes: ddlA, alrA, yugH, ansA, asnB, asnO, asnH, nadB, ansB, aspB